Organism: Veillonella atypica
Category: Metabolite Pathway / Metabolic
Propagated by homology from SMP0653539

Summary:
The metabolism of 1-Acyl-sn-glycero-3-phosphoethanolamine compounds represents a tightly coordinated sequence of biosynthetic and degradative processes that connect lipid metabolism with central carbon pathways such as glycolysis. The pathway typically begins with the formation of glycerol 3-phosphate, generated through the NADPH-dependent reduction of dihydroxyacetone phosphate (DHAP) by glycerol-3-phosphate dehydrogenase, linking the lipid pathway to glycolytic intermediates. This glycerol 3-phosphate then serves as a foundational scaffold for phospholipid biosynthesis. In the first acylation step, glycerol-3-phosphate acyltransferase transfers an acyl group from a corresponding acyl-CoA (such as lauroyl-, myristoyl-, or palmitoyl-CoA) to the sn-1 position, producing a lysophosphatidic acid (LysoPA) species. A second acyl chain, typically unsaturated, is added at the sn-2 position by 1-acylglycerol-3-phosphate O-acyltransferase, forming a fully acylated phosphatidic acid (PA). This PA is then activated by CDP-diglyceride synthetase using cytidine triphosphate (CTP) to yield CDP-diacylglycerol (CDP-DG), a key intermediate in the biosynthesis of phospholipids. Through the action of phosphatidylserine synthase, L-serine is incorporated to form phosphatidylserine (PS), which is subsequently decarboxylated by phosphatidylserine decarboxylase to produce phosphatidylethanolamine (PE). This PE can then undergo N-acylation of its ethanolamine headgroup, catalyzed by phospholipase A1, which transfers an additional acyl group (often saturated) from an acyl-CoA to form 1-Acyl-sn-glycero-3-phosphoethanolamine (N-acyl-PE). At this point, the N-acyl-PE molecule may function as a membrane-associated signaling or structural lipid. However, it can also be routed back into central metabolism. Glycerophosphoryl diester phosphodiesterase hydrolyzes the compound to yield 1-acyl-sn-glycerol 3-phosphate, ethanolamine, and a proton. The liberated ethanolamine is further catabolized by ethanolamine ammonia-lyase, which converts it into acetaldehyde and ammonia. Acetaldehyde is then oxidized by acetaldehyde dehydrogenase in the presence of NAD⁺ and Coenzyme A to form acetyl-CoA, a core metabolic intermediate that feeds directly into the TCA cycle or glycolysis via the acetyl-CoA.

Pathway: 2-Acyl-sn-glycero-3-phosphoglycerol (N-C16:1) metabolism (SMP0685846)